Benzoate degradation in Clostridium acetobutylicum (strain EA 2018)
Subsystem of Path2Models BMID000000142529, a genome-scale metabolic model of Clostridium acetobutylicum (strain EA 2018). It holds 4 reactions and 7 genes.
The model assigns no subsystems; reactions are grouped by the KEGG pathway of their KEGG reaction, so a group may be only a fragment of its pathway. Arrows are two-way because the pipeline did not curate directions.

- CoA + acetoacetyl-CoA(4-) ⇌ 2 acetyl-CoA(4-) in the intracellular. Acetyl-CoA:acetyl-CoA C-acetyltransferase (EC 2.3.1.16, 2.3.1.9), encoded by CEA_G2880 or CEA_P0077.
- H(+) + NADH(2-) + acetyl-CoA(4-) ⇌ CoA + acetaldehyde + NAD(+) in the intracellular. acetaldehyde:NAD+ oxidoreductase (CoA-acetylating) (EC 1.2.1.10), encoded by CEA_P0034 or CEA_P0160.
- H(+) + acetoacetyl-CoA(4-) + NADPH ⇌ (S)-3-hydroxybutanoyl-CoA(4-) + NADP(+) in the intracellular. (S)-3-Hydroxybutanoyl-CoA:NADP+ oxidoreductase (EC 1.1.1.157, 1.1.1.35), encoded by CEA_G2024 or CEA_G2716.
- H2O + crotonoyl-CoA(4-) ⇌ (S)-3-hydroxybutanoyl-CoA(4-) in the intracellular. (S)-3-Hydroxybutanoyl-CoA hydro-lyase (EC 4.2.1.-, 4.2.1.116, 4.2.1.17, 4.2.1.55), encoded by CEA_G2720.

Genes: CEA_G2880, CEA_P0077, CEA_G2024, CEA_G2716, CEA_P0034, CEA_P0160, CEA_G2720